525326.3 (emmamglass/ProbioticsAndWomensHealth): Propanoate metabolism
Organism: Lactobacillus paragasseri JV-V03
5 reactions and 8 genes.
The model file names no subsystems; reactions are grouped by the subsystem or pathway that their identifiers have in BiGG, VMH, KEGG or MetaCyc, so a group may be only a fragment of its pathway.
The model names genes by KEGG entries, such as lpw:LpgJCM5343_15200. These are probably homologs, not this organism's own genes.

1. 2-Hydroxybutyrate:NAD+ oxidoreductase, EC 1.1.1.27
   2-Hydroxybutyrate + NAD ⇌ 2-Oxobutyrate + NADH + H+  (cytosol)
   Genes: lpw:LpgJCM5343_15200 or lga:LGAS_0269 or lpw:LpgJCM5343_08030

2. ATP:propanoate phosphotransferase, EC 2.7.2.1, 2.7.2.15
   Propionate + ATP ⇌ ADP + Propionyl phosphate  (cytosol)
   Genes: lga:LGAS_0431 or achr:C2U31_11105 or lpw:LpgJCM5343_12670

3. PTAALT-RXN, EC 2.3.1.-, 2.3.1.222, 2.3.1.8
   Propionyl-CoA + Phosphate ⇌ Propionyl phosphate + CoA  (cytosol)
   Genes: lpw:LpgJCM5343_12950

4. ATP:propanoate adenyltransferase, EC 6.2.1.1, 6.2.1.17
   ATP + Propionate → Propionyladenylate + PPi  (cytosol)
   Genes: sai:Saci_1774

5. Propionyladenylate:Coa Propionyltransferase, EC 6.2.1.1, 6.2.1.17
   CoA + Propionyladenylate ⇌ AMP + H+ + Propionyl-CoA  (cytosol)
   Genes: sai:Saci_1774

Genes: lpw:LpgJCM5343_15200, lga:LGAS_0269, lpw:LpgJCM5343_08030, lpw:LpgJCM5343_12950, lga:LGAS_0431, achr:C2U31_11105, lpw:LpgJCM5343_12670, sai:Saci_1774